pyruvate fermentation to butanol I in an organism or community that the file does not name
Subsystem of Faecimonas_gallistercoris_corn_gapFilled_adapted (ParkinsonLab/Chicken_microbiome), a genome-scale metabolic model of an organism or community that the file does not name. It holds 7 reactions and 4 genes.

- NADP + Ethanol <-> H+ + Acetaldehyde + NADPH in the cytosol. Ethanol:NADP+ oxidoreductase (EC 1.1.1.2), encoded by k141_318_13457_12309 or k141_355_5722_8274. KEGG R00746; MetaNetX MNXR95726.
- NADP + Glycerol <-> H+ + NADPH + D-Glyceraldehyde in the cytosol. Glycerol:NADP+ oxidoreductase (EC 1.1.1.2), encoded by k141_355_5722_8274. KEGG R01041; MetaNetX MNXR95711.
- NAD + CoA + Butanal <-> H+ + NADH + Butyryl-CoA in the cytosol. butanal:NAD+ oxidoreductase (CoA-acylating) (EC 1.2.1.57), encoded by k141_355_5752_8268. KEGG R01172; MetaNetX MNXR96320.
- NADP + CoA + Butanal <-> H+ + NADPH + Butyryl-CoA in the cytosol. butanal:NADP+ oxidoreductase (CoA-acylating) (EC 1.2.1.57), encoded by k141_355_5752_8268. KEGG R01173; MetaNetX MNXR106851.
- NADP + Tryptophol <-> H+ + NADPH + Indoleacetaldehyde in the cytosol. indole-3-ethanol:NADP+ oxidoreductase (EC 1.1.1.2), encoded by k141_318_13457_12309 or k141_355_5722_8274. KEGG R02680; MetaNetX MNXR107662.
- NADP + 6-Hydroxyhexanoate <-> H+ + NADPH + 6-Oxohexanoate in the cytosol. 6-Hydroxyhexanoate:NADP+ oxidoreductase (EC 1.1.1.2), encoded by k141_318_13457_12309 or k141_355_5722_8274. KEGG R05231; MetaNetX MNXR109407.
- H+ + CO2 + Acetyl-CoA + 2 Reducedferredoxin <-> Pyruvate + CoA + 2 Oxidizedferredoxin in the cytosol. pyruvate ferredoxin oxidoreductase (EC 1.2.7.1), encoded by k141_325_12996_16400.

Genes: k141_318_13457_12309, k141_355_5722_8274, k141_355_5752_8268, k141_325_12996_16400